A KEGG organism pathway
Organism: Paraburkholderia sp. 22B1P (Prokaryotes > Bacteria > Betaproteobacteria > Paraburkholderia)
Derived from the reference map by orthology, which does not show that the pathway is active here.
Only part of this genome's gene assignments is listed here.

[Reaction sequence 1]
1) Acetyl-[acyl-carrier protein] + Malonyl-[acyl-carrier protein] => Acetoacetyl-[acp]. Acetyl-[acyl-carrier protein] + Malonyl-[acyl-carrier protein] <=> Acetoacetyl-[acp] + CO2 + Acyl-carrier protein (R04355, EC 2.3.1.179, 2.3.1.41). Catalysed by 3-oxoacyl-[acyl-carrier-protein] synthase I: PBP221_07550, PBP221_07590; 3-oxoacyl-[acyl-carrier-protein] synthase II: PBP221_07580, fabF (PBP221_08980).
2) Acetoacetyl-[acp] => (3R)-3-Hydroxybutanoyl-[acyl-carrier protein]. (3R)-3-Hydroxybutanoyl-[acyl-carrier protein] + NADP+ <=> Acetoacetyl-[acp] + NADPH + H+ (R04533, EC 1.1.1.100). Catalysed by 3-oxoacyl-[acyl-carrier protein] reductase: PBP221_03560, PBP221_05730, PBP221_07570, fabG (PBP221_08960), PBP221_15200, PBP221_19680, PBP221_22840, PBP221_23910, PBP221_46320, PBP221_48460, PBP221_57850, PBP221_59020, PBP221_64140, PBP221_64930, PBP221_69040, fabG (PBP221_78600), PBP221_79000, PBP221_82890, PBP221_86110.
3) (3R)-3-Hydroxybutanoyl-[acyl-carrier protein] => But-2-enoyl-[acyl-carrier protein]. (3R)-3-Hydroxybutanoyl-[acyl-carrier protein] <=> But-2-enoyl-[acyl-carrier protein] + H2O (R04428, EC 4.2.1.59). Catalysed by 3-hydroxyacyl-[acyl-carrier-protein] dehydratase: fabZ (PBP221_12780).
4) But-2-enoyl-[acyl-carrier protein] => Butyryl-[acp]. Butyryl-[acp] + NAD+ <=> But-2-enoyl-[acyl-carrier protein] + NADH + H+ (R04429, EC 1.3.1.9). Catalysed by enoyl-[acyl-carrier protein] reductase I: fabI (PBP221_12200), fabI (PBP221_38840); enoyl-[acyl-carrier protein] reductase II: PBP221_48640. Alternatively: Butyryl-[acp] + NADP+ <=> But-2-enoyl-[acyl-carrier protein] + NADPH + H+ (R04430, EC 1.3.1.10). Catalysed by enoyl-[acyl-carrier protein] reductase I: fabI.
5) Butyryl-[acp] + Malonyl-[acyl-carrier protein] => 3-Oxohexanoyl-[acp]. Butyryl-[acp] + Malonyl-[acyl-carrier protein] <=> 3-Oxohexanoyl-[acp] + CO2 + Acyl-carrier protein (R04952, EC 2.3.1.179, 2.3.1.41). Catalysed by 3-oxoacyl-[acyl-carrier-protein] synthase I: PBP221_07550, PBP221_07590; 3-oxoacyl-[acyl-carrier-protein] synthase II: PBP221_07580, fabF.
6) 3-Oxohexanoyl-[acp] => (3R)-3-Hydroxyhexanoyl-[acyl-carrier protein]. (3R)-3-Hydroxyhexanoyl-[acyl-carrier protein] + NADP+ <=> 3-Oxohexanoyl-[acp] + NADPH + H+ (R04953, EC 1.1.1.100). Catalysed by 3-oxoacyl-[acyl-carrier protein] reductase: PBP221_03560, PBP221_05730, PBP221_07570, fabG, PBP221_15200, PBP221_19680, PBP221_22840, PBP221_23910, PBP221_46320, PBP221_48460, PBP221_57850, PBP221_59020, PBP221_64140, PBP221_64930, PBP221_69040, PBP221_79000, PBP221_82890, PBP221_86110.
7) (3R)-3-Hydroxyhexanoyl-[acyl-carrier protein] => trans-Hex-2-enoyl-[acp]. (3R)-3-Hydroxyhexanoyl-[acyl-carrier protein] <=> trans-Hex-2-enoyl-[acp] + H2O (R04954, EC 4.2.1.59). Catalysed by 3-hydroxyacyl-[acyl-carrier-protein] dehydratase: fabZ.
8) trans-Hex-2-enoyl-[acp] => Hexanoyl-[acp]. Hexanoyl-[acp] + NAD+ <=> trans-Hex-2-enoyl-[acp] + NADH + H+ (R04955, EC 1.3.1.9). Catalysed by enoyl-[acyl-carrier protein] reductase I: fabI; enoyl-[acyl-carrier protein] reductase II: PBP221_48640. Alternatively: Hexanoyl-[acp] + NADP+ <=> trans-Hex-2-enoyl-[acp] + NADPH + H+ (R04956, EC 1.3.1.10). Catalysed by enoyl-[acyl-carrier protein] reductase I: fabI.
9) Hexanoyl-[acp] + Malonyl-[acyl-carrier protein] => 3-Oxooctanoyl-[acp]. Hexanoyl-[acp] + Malonyl-[acyl-carrier protein] <=> 3-Oxooctanoyl-[acp] + CO2 + Acyl-carrier protein (R04957, EC 2.3.1.179, 2.3.1.41). Catalysed by 3-oxoacyl-[acyl-carrier-protein] synthase I: PBP221_07550, PBP221_07590; 3-oxoacyl-[acyl-carrier-protein] synthase II: PBP221_07580, fabF.
10) 3-Oxooctanoyl-[acp] => (3R)-3-Hydroxyoctanoyl-[acyl-carrier protein]. (3R)-3-Hydroxyoctanoyl-[acyl-carrier protein] + NADP+ <=> 3-Oxooctanoyl-[acp] + NADPH + H+ (R04536, EC 1.1.1.100). Catalysed by 3-oxoacyl-[acyl-carrier protein] reductase: PBP221_03560, PBP221_05730, PBP221_07570, fabG, PBP221_15200, PBP221_19680, PBP221_22840, PBP221_23910, PBP221_46320, PBP221_48460, PBP221_57850, PBP221_59020, PBP221_64140, PBP221_64930, PBP221_69040, PBP221_79000, PBP221_82890, PBP221_86110.
11) (3R)-3-Hydroxyoctanoyl-[acyl-carrier protein] => trans-Oct-2-enoyl-[acp]. (3R)-3-Hydroxyoctanoyl-[acyl-carrier protein] <=> trans-Oct-2-enoyl-[acp] + H2O (R04537, EC 4.2.1.59). Catalysed by 3-hydroxyacyl-[acyl-carrier-protein] dehydratase: fabZ.
12) trans-Oct-2-enoyl-[acp] => Octanoyl-[acp]. Octanoyl-[acp] + NAD+ <=> trans-Oct-2-enoyl-[acp] + NADH + H+ (R04958, EC 1.3.1.9). Catalysed by enoyl-[acyl-carrier protein] reductase I: fabI; enoyl-[acyl-carrier protein] reductase II: PBP221_48640. Alternatively: Octanoyl-[acp] + NADP+ <=> trans-Oct-2-enoyl-[acp] + NADPH + H+ (R04959, EC 1.3.1.10). Catalysed by enoyl-[acyl-carrier protein] reductase I: fabI.
13) Octanoyl-[acp] + Malonyl-[acyl-carrier protein] => 3-Oxodecanoyl-[acp]. Octanoyl-[acp] + Malonyl-[acyl-carrier protein] <=> 3-Oxodecanoyl-[acp] + CO2 + Acyl-carrier protein (R04960, EC 2.3.1.179, 2.3.1.41). Catalysed by 3-oxoacyl-[acyl-carrier-protein] synthase I: PBP221_07550, PBP221_07590; 3-oxoacyl-[acyl-carrier-protein] synthase II: PBP221_07580, fabF.
14) 3-Oxodecanoyl-[acp] => (3R)-3-Hydroxydecanoyl-[acyl-carrier protein]. (3R)-3-Hydroxydecanoyl-[acyl-carrier protein] + NADP+ <=> 3-Oxodecanoyl-[acp] + NADPH (R04534, EC 1.1.1.100). Catalysed by 3-oxoacyl-[acyl-carrier protein] reductase: PBP221_03560, PBP221_05730, PBP221_07570, fabG, PBP221_15200, PBP221_19680, PBP221_22840, PBP221_23910, PBP221_46320, PBP221_48460, PBP221_57850, PBP221_59020, PBP221_64140, PBP221_64930, PBP221_69040, PBP221_79000, PBP221_82890, PBP221_86110.
15) (3R)-3-Hydroxydecanoyl-[acyl-carrier protein] => trans-Dec-2-enoyl-[acp]. (3R)-3-Hydroxydecanoyl-[acyl-carrier protein] <=> trans-Dec-2-enoyl-[acp] + H2O (R04535, EC 4.2.1.59). Catalysed by 3-hydroxyacyl-[acyl-carrier-protein] dehydratase: fabZ.
16) trans-Dec-2-enoyl-[acp] => Decanoyl-[acp]. Decanoyl-[acp] + NAD+ <=> trans-Dec-2-enoyl-[acp] + NADH + H+ (R04961, EC 1.3.1.9). Catalysed by enoyl-[acyl-carrier protein] reductase I: fabI; enoyl-[acyl-carrier protein] reductase II: PBP221_48640. Alternatively: Decanoyl-[acp] + NADP+ <=> trans-Dec-2-enoyl-[acp] + NADPH + H+ (R04962, EC 1.3.1.10). Catalysed by enoyl-[acyl-carrier protein] reductase I: fabI.
17) Decanoyl-[acp] + Malonyl-[acyl-carrier protein] => 3-Oxododecanoyl-[acp]. Decanoyl-[acp] + Malonyl-[acyl-carrier protein] <=> 3-Oxododecanoyl-[acp] + CO2 + Acyl-carrier protein (R04963, EC 2.3.1.179, 2.3.1.41). Catalysed by 3-oxoacyl-[acyl-carrier-protein] synthase I: PBP221_07550, PBP221_07590; 3-oxoacyl-[acyl-carrier-protein] synthase II: PBP221_07580, fabF.
18) 3-Oxododecanoyl-[acp] => (3R)-3-Hydroxydodecanoyl-[acyl-carrier protein]. (3R)-3-Hydroxydodecanoyl-[acyl-carrier protein] + NADP+ <=> 3-Oxododecanoyl-[acp] + NADPH + H+ (R04964, EC 1.1.1.100). Catalysed by 3-oxoacyl-[acyl-carrier protein] reductase: PBP221_03560, PBP221_05730, PBP221_07570, fabG, PBP221_15200, PBP221_19680, PBP221_22840, PBP221_23910, PBP221_46320, PBP221_48460, PBP221_57850, PBP221_59020, PBP221_64140, PBP221_64930, PBP221_69040, PBP221_79000, PBP221_82890, PBP221_86110.
19) (3R)-3-Hydroxydodecanoyl-[acyl-carrier protein] => trans-Dodec-2-enoyl-[acp]. (3R)-3-Hydroxydodecanoyl-[acyl-carrier protein] <=> trans-Dodec-2-enoyl-[acp] + H2O (R04965, EC 4.2.1.59). Catalysed by 3-hydroxyacyl-[acyl-carrier-protein] dehydratase: fabZ.
20) trans-Dodec-2-enoyl-[acp] => Dodecanoyl-[acyl-carrier protein]. Dodecanoyl-[acyl-carrier protein] + NAD+ <=> trans-Dodec-2-enoyl-[acp] + NADH + H+ (R04724, EC 1.3.1.9). Catalysed by enoyl-[acyl-carrier protein] reductase I: fabI; enoyl-[acyl-carrier protein] reductase II: PBP221_48640. Alternatively: Dodecanoyl-[acyl-carrier protein] + NADP+ <=> trans-Dodec-2-enoyl-[acp] + NADPH + H+ (R04725, EC 1.3.1.10). Catalysed by enoyl-[acyl-carrier protein] reductase I: fabI.
21) Dodecanoyl-[acyl-carrier protein] + Malonyl-[acyl-carrier protein] => 3-Oxotetradecanoyl-[acp]. Dodecanoyl-[acyl-carrier protein] + Malonyl-[acyl-carrier protein] <=> 3-Oxotetradecanoyl-[acp] + CO2 + Acyl-carrier protein (R04726, EC 2.3.1.179, 2.3.1.41). Catalysed by 3-oxoacyl-[acyl-carrier-protein] synthase I: PBP221_07550, PBP221_07590; 3-oxoacyl-[acyl-carrier-protein] synthase II: PBP221_07580, fabF.
22) 3-Oxotetradecanoyl-[acp] => (3R)-3-Hydroxytetradecanoyl-[acyl-carrier protein]. (3R)-3-Hydroxytetradecanoyl-[acyl-carrier protein] + NADP+ <=> 3-Oxotetradecanoyl-[acp] + NADPH + H+ (R04566, EC 1.1.1.100). Catalysed by 3-oxoacyl-[acyl-carrier protein] reductase: PBP221_03560, PBP221_05730, PBP221_07570, fabG, PBP221_15200, PBP221_19680, PBP221_22840, PBP221_23910, PBP221_46320, PBP221_48460, PBP221_57850, PBP221_59020, PBP221_64140, PBP221_64930, PBP221_69040, PBP221_79000, PBP221_82890, PBP221_86110.
23) (3R)-3-Hydroxytetradecanoyl-[acyl-carrier protein] => trans-Tetradec-2-enoyl-[acp]. (3R)-3-Hydroxytetradecanoyl-[acyl-carrier protein] <=> trans-Tetradec-2-enoyl-[acp] + H2O (R04568, EC 4.2.1.59). Catalysed by 3-hydroxyacyl-[acyl-carrier-protein] dehydratase: fabZ.
24) trans-Tetradec-2-enoyl-[acp] => Tetradecanoyl-[acp]. Tetradecanoyl-[acp] + NAD+ <=> trans-Tetradec-2-enoyl-[acp] + NADH + H+ (R04966, EC 1.3.1.9). Catalysed by enoyl-[acyl-carrier protein] reductase I: fabI; enoyl-[acyl-carrier protein] reductase II: PBP221_48640. Alternatively: Tetradecanoyl-[acp] + NADP+ <=> trans-Tetradec-2-enoyl-[acp] + NADPH + H+ (R04967, EC 1.3.1.10). Catalysed by enoyl-[acyl-carrier protein] reductase I: fabI.
25) Tetradecanoyl-[acp] + Malonyl-[acyl-carrier protein] => 3-Oxohexadecanoyl-[acp]. Tetradecanoyl-[acp] + Malonyl-[acyl-carrier protein] <=> 3-Oxohexadecanoyl-[acp] + CO2 + Acyl-carrier protein (R04968, EC 2.3.1.179, 2.3.1.41). Catalysed by 3-oxoacyl-[acyl-carrier-protein] synthase I: PBP221_07550, PBP221_07590; 3-oxoacyl-[acyl-carrier-protein] synthase II: PBP221_07580, fabF.
26) 3-Oxohexadecanoyl-[acp] => (3R)-3-Hydroxypalmitoyl-[acyl-carrier protein]. (3R)-3-Hydroxypalmitoyl-[acyl-carrier protein] + NADP+ <=> 3-Oxohexadecanoyl-[acp] + NADPH + H+ (R04543, EC 1.1.1.100). Catalysed by 3-oxoacyl-[acyl-carrier protein] reductase: PBP221_03560, PBP221_05730, PBP221_07570, fabG, PBP221_15200, PBP221_19680, PBP221_22840, PBP221_23910, PBP221_46320, PBP221_48460, PBP221_57850, PBP221_59020, PBP221_64140, PBP221_64930, PBP221_69040, PBP221_79000, PBP221_82890, PBP221_86110.
27) (3R)-3-Hydroxypalmitoyl-[acyl-carrier protein] => trans-Hexadec-2-enoyl-[acp]. (3R)-3-Hydroxypalmitoyl-[acyl-carrier protein] <=> trans-Hexadec-2-enoyl-[acp] + H2O (R04544, EC 4.2.1.59). Catalysed by 3-hydroxyacyl-[acyl-carrier-protein] dehydratase: fabZ.
28) trans-Hexadec-2-enoyl-[acp] => Hexadecanoyl-[acp]. Hexadecanoyl-[acp] + NAD+ <=> trans-Hexadec-2-enoyl-[acp] + NADH + H+ (R04969, EC 1.3.1.9). Catalysed by enoyl-[acyl-carrier protein] reductase I: fabI; enoyl-[acyl-carrier protein] reductase II: PBP221_48640. Alternatively: Hexadecanoyl-[acp] + NADP+ <=> trans-Hexadec-2-enoyl-[acp] + NADPH + H+ (R04970, EC 1.3.1.10). Catalysed by enoyl-[acyl-carrier protein] reductase I: fabI.

[Reaction sequence 2]
1) Palmitoyl-CoA => trans-Hexadec-2-enoyl-CoA. Palmitoyl-CoA + FAD <=> trans-Hexadec-2-enoyl-CoA + FADH2 (R01279, EC 1.3.8.7). Catalysed by acyl-CoA dehydrogenase: PBP221_05770, PBP221_22170, PBP221_41540, PBP221_71760, PBP221_78950.
2) trans-Hexadec-2-enoyl-CoA <=> (S)-3-Hydroxyhexadecanoyl-CoA. (S)-3-Hydroxyhexadecanoyl-CoA <=> trans-Hexadec-2-enoyl-CoA + H2O (R04738, EC 4.2.1.17). Catalysed by enoyl-CoA hydratase: PBP221_28710, PBP221_48610, PBP221_58690.
3) (S)-3-Hydroxyhexadecanoyl-CoA <=> 3-Oxopalmitoyl-CoA. (S)-3-Hydroxyhexadecanoyl-CoA + NAD+ <=> 3-Oxopalmitoyl-CoA + NADH + H+ (R04737, EC 1.1.1.35). Catalysed by 3-hydroxyacyl-CoA dehydrogenase: PBP221_04020, PBP221_16720, PBP221_57890, PBP221_58030, PBP221_81150.
4) 3-Oxopalmitoyl-CoA <=> Tetradecanoyl-CoA + Acetyl-CoA. Tetradecanoyl-CoA + Acetyl-CoA <=> CoA + 3-Oxopalmitoyl-CoA (R03991, EC 2.3.1.16). Catalysed by acetyl-CoA acyltransferase: PBP221_04030, PBP221_16700, PBP221_57880, PBP221_58280.
5) Tetradecanoyl-CoA => trans-Tetradec-2-enoyl-CoA. Tetradecanoyl-CoA + FAD <=> trans-Tetradec-2-enoyl-CoA + FADH2 (R03990, EC 1.3.8.7). Catalysed by acyl-CoA dehydrogenase: PBP221_05770, PBP221_22170, PBP221_41540, PBP221_71760, PBP221_78950.
6) trans-Tetradec-2-enoyl-CoA <=> (S)-3-Hydroxytetradecanoyl-CoA. (S)-3-Hydroxytetradecanoyl-CoA <=> trans-Tetradec-2-enoyl-CoA + H2O (R04740, EC 4.2.1.17). Catalysed by enoyl-CoA hydratase: PBP221_28710, PBP221_48610, PBP221_58690.
7) (S)-3-Hydroxytetradecanoyl-CoA <=> 3-Oxotetradecanoyl-CoA. (S)-3-Hydroxytetradecanoyl-CoA + NAD+ <=> 3-Oxotetradecanoyl-CoA + NADH (R04739, EC 1.1.1.35). Catalysed by 3-hydroxyacyl-CoA dehydrogenase: PBP221_04020, PBP221_16720, PBP221_57890, PBP221_58030, PBP221_81150.
8) 3-Oxotetradecanoyl-CoA <=> Lauroyl-CoA + Acetyl-CoA. Lauroyl-CoA + Acetyl-CoA <=> CoA + 3-Oxotetradecanoyl-CoA (R03858, EC 2.3.1.16). Catalysed by acetyl-CoA acyltransferase: PBP221_04030, PBP221_16700, PBP221_57880, PBP221_58280.
9) Lauroyl-CoA => 2-trans-Dodecenoyl-CoA. Lauroyl-CoA + FAD <=> 2-trans-Dodecenoyl-CoA + FADH2 (R03857, EC 1.3.8.7). Catalysed by acyl-CoA dehydrogenase: PBP221_05770, PBP221_22170, PBP221_41540, PBP221_71760, PBP221_78950.
10) 2-trans-Dodecenoyl-CoA <=> (S)-3-Hydroxydodecanoyl-CoA. (S)-3-Hydroxydodecanoyl-CoA <=> 2-trans-Dodecenoyl-CoA + H2O (R04170, EC 4.2.1.17). Catalysed by enoyl-CoA hydratase: PBP221_28710, PBP221_48610, PBP221_58690.
11) (S)-3-Hydroxydodecanoyl-CoA <=> 3-Oxododecanoyl-CoA. (S)-3-Hydroxydodecanoyl-CoA + NAD+ <=> 3-Oxododecanoyl-CoA + NADH + H+ (R04741, EC 1.1.1.35). Catalysed by 3-hydroxyacyl-CoA dehydrogenase: PBP221_04020, PBP221_16720, PBP221_57890, PBP221_58030, PBP221_81150.
12) 3-Oxododecanoyl-CoA <=> Decanoyl-CoA + Acetyl-CoA. Decanoyl-CoA + Acetyl-CoA <=> CoA + 3-Oxododecanoyl-CoA (R04742, EC 2.3.1.16). Catalysed by acetyl-CoA acyltransferase: PBP221_04030, PBP221_16700, PBP221_57880, PBP221_58280.
13) Decanoyl-CoA => trans-Dec-2-enoyl-CoA. Decanoyl-CoA + FAD <=> trans-Dec-2-enoyl-CoA + FADH2 (R04754, EC 1.3.8.7). Catalysed by acyl-CoA dehydrogenase: PBP221_05770, PBP221_22170, PBP221_41540, PBP221_71760, PBP221_78950.
14) trans-Dec-2-enoyl-CoA <=> (S)-Hydroxydecanoyl-CoA. (S)-Hydroxydecanoyl-CoA <=> trans-Dec-2-enoyl-CoA + H2O (R04744, EC 4.2.1.17). Catalysed by enoyl-CoA hydratase: PBP221_28710, PBP221_48610, PBP221_58690.
15) (S)-Hydroxydecanoyl-CoA <=> 3-Oxodecanoyl-CoA. (S)-Hydroxydecanoyl-CoA + NAD+ <=> 3-Oxodecanoyl-CoA + NADH + H+ (R04743, EC 1.1.1.35). Catalysed by 3-hydroxyacyl-CoA dehydrogenase: PBP221_04020, PBP221_16720, PBP221_57890, PBP221_58030, PBP221_81150.
16) 3-Oxodecanoyl-CoA <=> Octanoyl-CoA + Acetyl-CoA. Octanoyl-CoA + Acetyl-CoA <=> CoA + 3-Oxodecanoyl-CoA (R03778, EC 2.3.1.16). Catalysed by acetyl-CoA acyltransferase: PBP221_04030, PBP221_16700, PBP221_57880, PBP221_58280.
17) Octanoyl-CoA => trans-Oct-2-enoyl-CoA. Octanoyl-CoA + FAD <=> trans-Oct-2-enoyl-CoA + FADH2 (R03777, EC 1.3.8.7). Catalysed by acyl-CoA dehydrogenase: PBP221_05770, PBP221_22170, PBP221_41540, PBP221_71760, PBP221_78950.
18) trans-Oct-2-enoyl-CoA <=> (S)-3-Hydroxyoctanoyl-CoA. (S)-3-Hydroxyoctanoyl-CoA <=> trans-Oct-2-enoyl-CoA + H2O (R04746, EC 4.2.1.17). Catalysed by enoyl-CoA hydratase: PBP221_28710, PBP221_48610, PBP221_58690.
19) (S)-3-Hydroxyoctanoyl-CoA <=> 3-Oxooctanoyl-CoA. (S)-3-Hydroxyoctanoyl-CoA + NAD+ <=> 3-Oxooctanoyl-CoA + NADH + H+ (R04745, EC 1.1.1.35). Catalysed by 3-hydroxyacyl-CoA dehydrogenase: PBP221_04020, PBP221_16720, PBP221_57890, PBP221_58030, PBP221_81150.
20) 3-Oxooctanoyl-CoA <=> Hexanoyl-CoA + Acetyl-CoA. Hexanoyl-CoA + Acetyl-CoA <=> CoA + 3-Oxooctanoyl-CoA (R04747, EC 2.3.1.16). Catalysed by acetyl-CoA acyltransferase: PBP221_04030, PBP221_16700, PBP221_57880, PBP221_58280.
21) Hexanoyl-CoA => trans-Hex-2-enoyl-CoA. Hexanoyl-CoA + FAD <=> trans-Hex-2-enoyl-CoA + FADH2 (R04751, EC 1.3.8.1, 1.3.8.7). Catalysed by butyryl-CoA dehydrogenase: PBP221_02100; acyl-CoA dehydrogenase: PBP221_05770, PBP221_22170, PBP221_41540, PBP221_71760, PBP221_78950.
22) trans-Hex-2-enoyl-CoA <=> (S)-Hydroxyhexanoyl-CoA. (S)-Hydroxyhexanoyl-CoA <=> trans-Hex-2-enoyl-CoA + H2O (R04749, EC 4.2.1.17). Catalysed by enoyl-CoA hydratase: PBP221_28710, PBP221_48610, PBP221_58690.
23) (S)-Hydroxyhexanoyl-CoA <=> 3-Oxohexanoyl-CoA. (S)-Hydroxyhexanoyl-CoA + NAD+ <=> 3-Oxohexanoyl-CoA + NADH + H+ (R04748, EC 1.1.1.35). Catalysed by 3-hydroxyacyl-CoA dehydrogenase: PBP221_04020, PBP221_16720, PBP221_57890, PBP221_58030, PBP221_81150.
24) 3-Oxohexanoyl-CoA <=> Butanoyl-CoA + Acetyl-CoA. Acetyl-CoA + Butanoyl-CoA <=> CoA + 3-Oxohexanoyl-CoA (R01177, EC 2.3.1.16, 2.3.1.9). Catalysed by acetyl-CoA C-acetyltransferase: PBP221_02120, PBP221_17870, PBP221_17930, PBP221_19700, PBP221_54120, PBP221_82270; acetyl-CoA acyltransferase: PBP221_04030, PBP221_16700, PBP221_57880, PBP221_58280.
25) Butanoyl-CoA <=> Crotonoyl-CoA. Butanoyl-CoA + FAD <=> FADH2 + Crotonoyl-CoA (R01175, EC 1.3.8.1, 1.3.8.7). Catalysed by butyryl-CoA dehydrogenase: PBP221_02100; acyl-CoA dehydrogenase: PBP221_05770, PBP221_22170, PBP221_41540, PBP221_71760, PBP221_78950.
26) Crotonoyl-CoA <=> (S)-3-Hydroxybutanoyl-CoA. (S)-3-Hydroxybutanoyl-CoA <=> Crotonoyl-CoA + H2O (R03026, EC 4.2.1.17). Catalysed by enoyl-CoA hydratase: PBP221_28710, PBP221_48610, PBP221_58690.
27) (S)-3-Hydroxybutanoyl-CoA <=> Acetoacetyl-CoA. (S)-3-Hydroxybutanoyl-CoA + NAD+ <=> Acetoacetyl-CoA + NADH + H+ (R01975, EC 1.1.1.35). Catalysed by 3-hydroxyacyl-CoA dehydrogenase: PBP221_04020, PBP221_16720, PBP221_57890, PBP221_58030, PBP221_81150.
28) Acetoacetyl-CoA <=> Acetyl-CoA. 2 Acetyl-CoA <=> CoA + Acetoacetyl-CoA (R00238, EC 2.3.1.16, 2.3.1.9). Catalysed by acetyl-CoA C-acetyltransferase: PBP221_02120, PBP221_17870, PBP221_17930, PBP221_19700, PBP221_54120, PBP221_82270; acetyl-CoA acyltransferase: PBP221_04030, PBP221_16700, PBP221_57880, PBP221_58280.

[Reaction sequence 3 (genes listed for only part of it)]
1) Acetyl-CoA => Malonyl-CoA. ATP + Acetyl-CoA + HCO3- <=> ADP + Orthophosphate + Malonyl-CoA (R00742, EC 6.4.1.2). Catalysed by acetyl-CoA carboxylase, biotin carboxylase subunit: accC (PBP221_28110); acetyl-CoA carboxylase carboxyl transferase subunit alpha: PBP221_12160; acetyl-CoA carboxylase carboxyl transferase subunit beta: accD (PBP221_35960); acetyl-CoA carboxylase biotin carboxyl carrier protein: accB (PBP221_28100).
2) Malonyl-CoA => Malonyl-[acyl-carrier protein]. Malonyl-CoA + Acyl-carrier protein <=> CoA + Malonyl-[acyl-carrier protein] (R01626, EC 2.3.1.39). Catalysed by [acyl-carrier-protein] S-malonyltransferase: fabD (PBP221_08950).
3) From the substrate of step 1: Acetyl-CoA => Acetyl-[acyl-carrier protein]. Reaction R01624.
4) Acetyl-[acyl-carrier protein] + Malonyl-[acyl-carrier protein] => Acetoacetyl-[acp]. Reaction R04355 (PBP221_07550, PBP221_07590, PBP221_07580, fabF), as in step 1 of reaction sequence 1.
* Alternative to steps 3-4: Acetyl-CoA + Malonyl-[acyl-carrier protein] => Acetoacetyl-[acp]. Acetyl-CoA + Malonyl-[acyl-carrier protein] <=> Acetoacetyl-[acp] + CoA + CO2 (R10707, EC 2.3.1.180). Catalysed by 3-oxoacyl-[acyl-carrier-protein] synthase III: PBP221_08940.

[Further reactions]
* Hexadecanoic acid => Palmitoyl-CoA. ATP + Hexadecanoic acid + CoA <=> AMP + Palmitoyl-CoA + Diphosphate (R01280, EC 6.2.1.3). Catalysed by long-chain-fatty-acid---CoA ligase: PBP221_05490, PBP221_19710, PBP221_28680, PBP221_68870.
* Hexadecanoyl-[acp] => 3-Oxostearoyl-[acp]. Hexadecanoyl-[acp] + Malonyl-[acyl-carrier protein] <=> 3-Oxostearoyl-[acp] + Acyl-carrier protein + CO2 (R07762, EC 2.3.1.179, 2.3.1.41). Catalysed by 3-oxoacyl-[acyl-carrier-protein] synthase I: PBP221_07550, PBP221_07590; 3-oxoacyl-[acyl-carrier-protein] synthase II: PBP221_07580, fabF.
* 3-Oxostearoyl-[acp] => (3R)-3-Hydroxyoctadecanoyl-[acyl-carrier protein]. 3-Oxostearoyl-[acp] + NADPH + H+ <=> (3R)-3-Hydroxyoctadecanoyl-[acyl-carrier protein] + NADP+ (R07763, EC 1.1.1.100). Catalysed by 3-oxoacyl-[acyl-carrier protein] reductase: PBP221_03560, PBP221_05730, PBP221_07570, fabG, PBP221_15200, PBP221_19680, PBP221_22840, PBP221_23910, PBP221_46320, PBP221_48460, PBP221_57850, PBP221_59020, PBP221_64140, PBP221_64930, PBP221_69040, PBP221_79000, PBP221_82890, PBP221_86110.
* (3R)-3-Hydroxyoctadecanoyl-[acyl-carrier protein] => (2E)-Octadecenoyl-[acp]. (3R)-3-Hydroxyoctadecanoyl-[acyl-carrier protein] <=> (2E)-Octadecenoyl-[acp] + H2O (R07764, EC 2.3.1.-, 4.2.1.-). Catalysed by 3-hydroxyacyl-[acyl-carrier-protein] dehydratase: fabZ.
* (2E)-Octadecenoyl-[acp] => Octadecanoyl-[acyl-carrier protein]. (2E)-Octadecenoyl-[acp] + NADH + H+ <=> Octadecanoyl-[acyl-carrier protein] + NAD+ (R07765, EC 1.3.1.9). Catalysed by enoyl-[acyl-carrier protein] reductase I: fabI; enoyl-[acyl-carrier protein] reductase II: PBP221_48640.
* Links Stearoyl-CoA and Oleoyl-CoA. Stearoyl-CoA + 2 Ferrocytochrome b5 + Oxygen + 2 H+ <=> Oleoyl-CoA + 2 Ferricytochrome b5 + 2 H2O (R02222, EC 1.14.19.1). Catalysed by stearoyl-CoA desaturase (Delta-9 desaturase): PBP221_06250, PBP221_83620.

The pathway described above: Fatty acid metabolism - Paraburkholderia sp. 22B1P
KEGG pathway pazz01212
Class: Pathway map

[Modules complete in this genome]
* beta-Oxidation, acyl-CoA synthesis (M00086)
* Fatty acid biosynthesis, initiation (M00082)
* Fatty acid biosynthesis, elongation (M00083)
* beta-Oxidation (M00087)
